AGORA 1.03 Bacteroides massiliensis B846dnLKV334 = Timone 84634 = DSM 17679 = JCM 13223: Methionine and cysteine metabolism
Organism: Bacteroides massiliensis B846dnLKV334 = Timone 84634 = DSM 17679 = JCM 13223
18 reactions and 12 genes.

1. S-adenosylhomocysteine nucleosidase reversible, EC 3.2.2.9
   S-Adenosyl-L-homocysteine + H2O <-> Adenine + S-Ribosyl-L-homocysteine  (cytosol)
   Genes: g.29559.CDS.3968 and g.29559.CDS.3968

2. ribosylhomocysteinase
   H2O + S-Ribosyl-L-homocysteine -> L-homocysteine + D-ribose  (cytosol)

3. O-Acetyl-L-homoserine acetate-lyase
   O-Acetyl-L-homoserine + Reduced thioredoxin + thiosulfate(2-) <-> acetate + H+ + L-homocysteine + Sulfite + Oxidized thioredoxin  (cytosol)
   Genes: 1121098.3.peg.2616 or 1121098.3.peg.677

4. cysteine synthase (Thiosulfate)
   O-Acetyl-L-serine + Reduced thioredoxin + thiosulfate(2-) <-> acetate + L-cysteine + H+ + Sulfite + Oxidized thioredoxin  (cytosol)
   Genes: 1121098.3.peg.2409

5. O-Acetyl-L-homoserine succinate-lyase (adding cysteine), EC 2.5.1.48
   O-Acetyl-L-homoserine + L-cysteine -> acetate + L-cystathionine + H+  (cytosol)

6. Cystathionine G-Lyase, EC 4.4.1.1
   L-cystathionine + H2O -> 2-Oxobutanoate + L-cysteine + Ammonium  (cytosol)

7. O-succinylhomoserine lyase (L-cysteine), EC 2.5.1.48
   L-cysteine + O-Succinyl-L-homoserine -> L-cystathionine + H+ + Succinate  (cytosol)

8. Cystathionine Beta-Synthase, EC 4.2.1.22
   L-homocysteine + L-serine -> L-cystathionine + H2O  (cytosol)

9. Methionine Synthase, EC 2.1.1.13
   5-Methyltetrahydrofolate + L-homocysteine -> H+ + L-methionine + 5,6,7,8-Tetrahydrofolate  (cytosol)
   Genes: 1121098.3.peg.418 or 1121098.3.peg.644

10. Methionine Adenosyltransferase, EC 2.5.1.6
   ATP + H2O + L-methionine -> S-Adenosyl-L-methionine + phosphate + Diphosphate  (cytosol)
   Genes: g.29559.CDS.3255

11. S-ribosylhomocysteine cleavage enzyme, EC 4.4.1.21
   S-Ribosyl-L-homocysteine -> 4,5-dihydroxy-2,3-pentanedione + L-homocysteine  (cytosol)
   Genes: g.29559.CDS.3464

12. O-acetylhomoserine (thiol)-lyase, EC 2.5.1.49
   O-Acetyl-L-homoserine + Hydrogen sulfide -> acetate + H+ + L-homocysteine  (cytosol)
   Genes: 1121098.3.peg.2616 or 1121098.3.peg.677

13. homoserine O-succinyltransferase, EC 2.3.1.46
   L-homoserine + Succinyl-CoA -> CoA + O-Succinyl-L-homoserine  (cytosol)
   Genes: 1121098.3.peg.2234

14. O-succinylhomoserine lyase (H2S), irreversible, EC 2.5.1.-, 2.5.1.48
   Hydrogen sulfide + O-Succinyl-L-homoserine -> H+ + L-homocysteine + Succinate  (cytosol)

15. 3-Mercaptopyruvate Sulfurtransferase, EC 2.8.1.2
   hydrogen cyanide + 3-mercaptopyruvate -> H+ + pyruvate + thiocyanate  (cytosol)
   Genes: g.29559.CDS.1239

16. Serine acetyltransferase (EC 2.3.1.30)
   Acetyl-CoA + L-serine -> O-Acetyl-L-serine + CoA  (cytosol)
   Genes: 1121098.3.peg.3789

17. cysteine synthase, EC 2.5.1.47, 2.5.1.65
   O-Acetyl-L-serine + Hydrogen sulfide -> acetate + L-cysteine + H+  (cytosol)
   Genes: 1121098.3.peg.2409

18. L-Serine Ammonia-Lyase Ec:4.3.1.17
   L-serine -> Ammonium + pyruvate  (cytosol)
   Genes: g.29559.CDS.1987